Fatty acid elongation in Geobacillus thermoleovorans
Subsystem of KBase model GCF_001610955.1, a genome-scale metabolic model of Geobacillus thermoleovorans. It holds 17 reactions and 16 genes.
The model file names no subsystems; reactions are grouped by the subsystem or pathway that their identifiers have in BiGG, VMH, KEGG or MetaCyc, so a group may be only a fragment of its pathway.

- NAD + (S)-3-Hydroxyhexadecanoyl-CoA ⇌ NADH + H+ + 3-Oxopalmitoyl-CoA in the cytosol. (S)-3-Hydroxyhexadecanoyl-CoA:NAD+ oxidoreductase (EC 1.1.1.211, 1.1.1.35), encoded by GT3570_RS14685 and GT3570_RS09500 and GT3570_RS06250.
- Acetyl-CoA + Myristoyl-CoA ⇌ CoA + 3-Oxopalmitoyl-CoA in the cytosol. myristoyl-CoA:acetylCoA C-myristoyltransferase (EC 2.3.1.155, 2.3.1.16), encoded by GT3570_RS16680 or (GT3570_RS14680 and GT3570_RS13585 and GT3570_RS06255 and GT3570_RS07990 and GT3570_RS09495).
- Acetyl-CoA + Hexanoyl-CoA ⇌ CoA + 3-Oxooctanoyl-CoA in the cytosol. Hexanoyl-CoA:acetyl-CoA C-acyltransferase (EC 2.3.1.16), encoded by GT3570_RS16680 or (GT3570_RS14680 and GT3570_RS13585 and GT3570_RS06255 and GT3570_RS07990 and GT3570_RS09495).
- NAD + (S)-Hydroxyoctanoyl-CoA ⇌ NADH + H+ + 3-Oxooctanoyl-CoA in the cytosol. (S)-Hydroxyoctanoyl-CoA:NAD+ oxidoreductase (EC 1.1.1.211, 1.1.1.35), encoded by GT3570_RS14685 and GT3570_RS09500 and GT3570_RS06250.
- (S)-Hydroxydecanoyl-CoA ⇌ H2O + (2E)-Decenoyl-CoA in the cytosol. (S)-Hydroxydecanoyl-CoA hydro-lyase (EC 4.2.1.17, 4.2.1.74), encoded by GT3570_RS09510 and GT3570_RS13170 and GT3570_RS09515 and GT3570_RS13595 and GT3570_RS09080 and GT3570_RS05225 and GT3570_RS08095.
- (S)-3-Hydroxydodecanoyl-CoA ⇌ H2O + (2E)-Dodecenoyl-CoA in the cytosol. (S)-3-Hydroxydodecanoyl-CoA hydro-lyase (EC 4.2.1.17, 4.2.1.74), encoded by GT3570_RS09510 and GT3570_RS13170 and GT3570_RS09515 and GT3570_RS13595 and GT3570_RS09080 and GT3570_RS05225 and GT3570_RS08095.
- NAD + (S)-3-Hydroxytetradecanoyl-CoA ⇌ NADH + H+ + 3-Oxotetradecanoyl-CoA in the cytosol. (S)-3-Hydroxytetradecanoyl-CoA:NAD+ oxidoreductase (EC 1.1.1.211, 1.1.1.35), encoded by GT3570_RS14685 and GT3570_RS09500 and GT3570_RS06250.
- Acetyl-CoA + Lauroyl-CoA ⇌ CoA + 3-Oxotetradecanoyl-CoA in the cytosol. Lauroyl-CoA:acetyl-CoA C-acyltransferase (EC 2.3.1.16), encoded by GT3570_RS16680 or (GT3570_RS14680 and GT3570_RS13585 and GT3570_RS06255 and GT3570_RS07990 and GT3570_RS09495).
- (S)-3-Hydroxyhexadecanoyl-CoA ⇌ H2O + (2E)-Hexadecenoyl-CoA in the cytosol. (S)-3-Hydroxyhexadecanoyl-CoA hydro-lyase (EC 4.2.1.17, 4.2.1.74), encoded by GT3570_RS09510 and GT3570_RS13170 and GT3570_RS09515 and GT3570_RS13595 and GT3570_RS09080 and GT3570_RS05225 and GT3570_RS08095.
- NAD + (S)-Hydroxydecanoyl-CoA ⇌ NADH + H+ + 3-Oxodecanoyl-CoA in the cytosol. (S)-Hydroxydecanoyl-CoA:NAD+ oxidoreductase (EC 1.1.1.211, 1.1.1.35), encoded by GT3570_RS14685 and GT3570_RS09500 and GT3570_RS06250.
- Acetyl-CoA + Octanoyl-CoA ⇌ CoA + 3-Oxodecanoyl-CoA in the cytosol. Octanoyl-CoA:acetyl-CoA C-acyltransferase (EC 2.3.1.16), encoded by GT3570_RS16680 or (GT3570_RS13585 and GT3570_RS14680 and GT3570_RS06255 and GT3570_RS07990 and GT3570_RS09495).
- (S)-Hydroxyoctanoyl-CoA ⇌ H2O + (2E)-Octenoyl-CoA in the cytosol. (S)-Hydroxyoctanoyl-CoA hydro-lyase (EC 4.2.1.17, 4.2.1.74), encoded by GT3570_RS09510 and GT3570_RS13170 and GT3570_RS09515 and GT3570_RS13595 and GT3570_RS09080 and GT3570_RS05225 and GT3570_RS08095.
- Acetyl-CoA + Decanoyl-CoA ⇌ CoA + 3-Oxododecanoyl-CoA in the cytosol. Decanoyl-CoA:acetyl-CoA C-acyltransferase (EC 2.3.1.16), encoded by GT3570_RS16680 or (GT3570_RS13585 and GT3570_RS14680 and GT3570_RS06255 and GT3570_RS07990 and GT3570_RS09495).
- NAD + (S)-3-Hydroxydodecanoyl-CoA ⇌ NADH + H+ + 3-Oxododecanoyl-CoA in the cytosol. (S)-3-Hydroxydodecanoyl-CoA:NAD+ oxidoreductase (EC 1.1.1.211, 1.1.1.35), encoded by GT3570_RS14685 and GT3570_RS09500 and GT3570_RS06250.
- NAD + (S)-Hydroxyhexanoyl-CoA ⇌ NADH + H+ + 3-Oxohexanoyl-CoA in the cytosol. (S)-Hydroxyhexanoyl-CoA:NAD+ oxidoreductase (EC 1.1.1.211, 1.1.1.35), encoded by GT3570_RS14685 and GT3570_RS09500 and GT3570_RS06250.
- Acetyl-CoA + Butyryl-CoA ⇌ CoA + 3-Oxohexanoyl-CoA in the cytosol. butanoyl-CoA:acetyl-CoA C-butanoyltransferase (EC 2.3.1.16, 2.3.1.9), encoded by GT3570_RS16680 or (GT3570_RS13585 and GT3570_RS14680 and GT3570_RS06255 and GT3570_RS07990 and GT3570_RS09495) or (GT3570_RS14680 and GT3570_RS13585 and GT3570_RS06255 and GT3570_RS07990 and GT3570_RS09495).
- (S)-3-Hydroxytetradecanoyl-CoA ⇌ H2O + (2E)-Tetradecenoyl-CoA in the cytosol. (S)-3-Hydroxytetradecanoyl-CoA hydro-lyase (EC 4.2.1.17, 4.2.1.74), encoded by GT3570_RS09510 and GT3570_RS13170 and GT3570_RS09515 and GT3570_RS13595 and GT3570_RS09080 and GT3570_RS05225 and GT3570_RS08095.

Genes: GT3570_RS14685, GT3570_RS09500, GT3570_RS06250, GT3570_RS16680, GT3570_RS14680, GT3570_RS13585, GT3570_RS06255, GT3570_RS07990, GT3570_RS09495, GT3570_RS09510, GT3570_RS13170, GT3570_RS09515, GT3570_RS13595, GT3570_RS09080, GT3570_RS05225, GT3570_RS08095